Roseibacterium-elongatum (paromita98/RECONSTRUCTION-OF-GENOME-SCALE-METABOLIC-MODEL): aerobic respiration III (alternative oxidase pathway)
Organism: Roseicyclus elongatus
9 reactions and 16 genes.

- H+ + NADH + Menaquinone 7 => NAD + mql7 in the cytosol. quinone reductase (EC 1.6.5.2), encoded by NZ_CP004372_1_1265616_1266212.
- H+ + NADH + Q => NAD + QH2 in the cytosol. NADH:ubiquinone oxidoreductase (EC 1.6.5.9), encoded by (NZ_CP004372_1_12114_10744 or NZ_CP004372_1_155573_154428) and (NZ_CP004372_1_13895_12363 or NZ_CP004372_1_158082_155971) and NZ_CP004372_1_15387_14893 and (NZ_CP004372_1_161037_160063 or NZ_CP004372_1_16289_15435) and (NZ_CP004372_1_166717_165530 or NZ_CP004372_1_20268_19015 or NZ_CP004372_1_3099076_3097862) and NZ_CP004372_1_18958_16421 and NZ_CP004372_1_22483_20753 and NZ_CP004372_1_23067_22528.
- Fumarate + Menaquinol 8 => Succinate + Menaquinone 8 in the cytosol. fumarate reductase (EC 1.3.5.1), encoded by NZ_CP004372_1_1661608_1660919.
- Succinate + Ubiquinone-8 => Fumarate + Ubiquinol-8 in the cytosol. fumarate reductase complex (i.e. FRD, involved in anaerobic respiration, repressed in aerobic respiration) (EC 1.3.5.1), encoded by NZ_CP004372_1_1661608_1660919 or NZ_CP004372_1_1663525_1661729.
- Fumarate + 2-Demethylmenaquinol 8 => Succinate + 2-Demethylmenaquinone 8 in the cytosol. fumarate reductase (EC 1.3.5.1), encoded by NZ_CP004372_1_1661608_1660919.
- Succinate + Ubiquinone-6 => Fumarate + Ubiquinol-6 in the cytosol. Succinic dehydrogenase (EC 1.3.5.1), encoded by NZ_CP004372_1_1661608_1660919 or NZ_CP004372_1_1663525_1661729.
- Fumarate [cytosol] + mql7 [extracellular space] <=> Succinate [cytosol] + Menaquinone 7 [extracellular space]. succinate dehydrogenase (menaquinol 7:0 proton) (EC 1.3.5.1), encoded by NZ_CP004372_1_1661608_1660919.
- Fumarate [cytosol] + methymenaquinol 7 [extracellular space] => Succinate [cytosol] + methylmenaquinone 7 [extracellular space]. succinate dehydrogenase (methylmenaquinol 7: 0proton) (EC 1.3.5.1), encoded by NZ_CP004372_1_1661608_1660919.
- H+ + NADH + 2-Demethylmenaquinone 8 => NAD + 2-Demethylmenaquinol 8 in the cytosol. quinone reductase (EC 1.6.5.2), encoded by NZ_CP004372_1_1265616_1266212.